NADH to fumarate electron transfer in an organism or community that the file does not name
Subsystem of akk_GCF_018847155.1 (Zhangjyfree/fast-mic-manuscript), a genome-scale metabolic model of an organism or community that the file does not name. It holds 7 reactions and 1 gene.

1. fumarate reductase, EC 1.3.5.1
   Fumarate + Menaquinol 8 → Succinate + Menaquinone 8  (cytosol)
   Genes: NZ_CP072024_1_649

2. fumarate reductase complex (i.e. FRD, involved in anaerobic respiration, repressed in aerobic respiration), EC 1.3.5.1
   Succinate + Ubiquinone-8 → Fumarate + Ubiquinol-8  (cytosol)
   Genes: NZ_CP072024_1_649

3. fumarate reductase, EC 1.3.5.1
   Fumarate + 2-Demethylmenaquinol 8 → Succinate + 2-Demethylmenaquinone 8  (cytosol)
   Genes: NZ_CP072024_1_649

4. Succinic dehydrogenase, EC 1.3.5.1
   Succinate + Ubiquinone-6 → Fumarate + Ubiquinol-6  (cytosol)
   Genes: NZ_CP072024_1_649

5. fumarate reductase, EC 1.3.5.1
   Fumarate + Menaquinol6 → Succinate + Menaquinone6  (cytosol)
   Genes: NZ_CP072024_1_649

6. succinate dehydrogenase (menaquinol 7:0 proton), EC 1.3.5.1
   Fumarate [cytosol] + mql7 [extracellular space] ⇌ Succinate [cytosol] + Menaquinone 7 [extracellular space]
   Genes: NZ_CP072024_1_649

7. succinate dehydrogenase (methylmenaquinol 7: 0proton), EC 1.3.5.1
   Fumarate [cytosol] + methymenaquinol 7 [extracellular space] → Succinate [cytosol] + methylmenaquinone 7 [extracellular space]
   Genes: NZ_CP072024_1_649